Biosynthesis of amino acids - Paenimyroides aestuarii
KEGG pathway paae01230
Organism: Paenimyroides aestuarii (Prokaryotes > Bacteria > Bacteroidota > Paenimyroides)
Derived from the reference map by orthology, which does not show that the pathway is active here.
Class: Pathway map

## Glycolysis, core module involving three-carbon compounds (module M00002, complete in this genome)
1) Glycerone phosphate <=> D-Glyceraldehyde 3-phosphate. D-Glyceraldehyde 3-phosphate <=> Glycerone phosphate (R01015, EC 5.3.1.1). Catalysed by triosephosphate isomerase (TIM): tpiA (NPX36_10320).
2) D-Glyceraldehyde 3-phosphate <=> 3-Phospho-D-glyceroyl phosphate. D-Glyceraldehyde 3-phosphate + Orthophosphate + NAD+ <=> 3-Phospho-D-glyceroyl phosphate + NADH + H+ (R01061, EC 1.2.1.12). Catalysed by glyceraldehyde 3-phosphate dehydrogenase (phosphorylating): NPX36_00765, gap (NPX36_11890), gap (NPX36_12845).
3) 3-Phospho-D-glyceroyl phosphate <=> 3-Phospho-D-glycerate. ATP + 3-Phospho-D-glycerate <=> ADP + 3-Phospho-D-glyceroyl phosphate (R01512, EC 2.7.2.3). Catalysed by phosphoglycerate kinase: NPX36_04735.
4) 3-Phospho-D-glycerate <=> 2-Phospho-D-glycerate. 2-Phospho-D-glycerate <=> 3-Phospho-D-glycerate (R01518, EC 5.4.2.12). Catalysed by 2,3-bisphosphoglycerate-independent phosphoglycerate mutase: gpmI (NPX36_14220).
5) 2-Phospho-D-glycerate <=> Phosphoenolpyruvate. 2-Phospho-D-glycerate <=> Phosphoenolpyruvate + H2O (R00658, EC 4.2.1.11). Catalysed by enolase 1/2/3: eno (NPX36_08145).
6) Phosphoenolpyruvate => Pyruvate. ATP + Pyruvate <=> ADP + Phosphoenolpyruvate (R00200, EC 2.7.1.40). Catalysed by pyruvate kinase: pyk (NPX36_03520).

## Pentose phosphate pathway, non-oxidative phase, fructose-6P => ribose-5P (module M00007, complete in this genome)
1) D-Fructose 6-phosphate + D-Glyceraldehyde 3-phosphate <=> D-Erythrose 4-phosphate + D-Xylulose 5-phosphate (R01067, EC 2.2.1.1). Catalysed by transketolase: NPX36_13505, NPX36_13515.
2) D-Erythrose 4-phosphate + D-Fructose 6-phosphate <=> Sedoheptulose 7-phosphate + D-Glyceraldehyde 3-phosphate. Sedoheptulose 7-phosphate + D-Glyceraldehyde 3-phosphate <=> D-Erythrose 4-phosphate + D-Fructose 6-phosphate (R08575, EC 2.2.1.2). Catalysed by transaldolase: fsa (NPX36_13585).
3) Sedoheptulose 7-phosphate + D-Glyceraldehyde 3-phosphate <=> D-Ribose 5-phosphate + D-Xylulose 5-phosphate (R01641, EC 2.2.1.1). Catalysed by transketolase: NPX36_13505, NPX36_13515.
4) D-Xylulose 5-phosphate <=> D-Ribulose 5-phosphate. D-Ribulose 5-phosphate <=> D-Xylulose 5-phosphate (R01529, EC 5.1.3.1). Catalysed by ribulose-phosphate 3-epimerase: rpe (NPX36_07035).
5) D-Ribulose 5-phosphate <=> D-Ribose 5-phosphate. D-Ribose 5-phosphate <=> D-Ribulose 5-phosphate (R01056, EC 5.3.1.6). Catalysed by ribose 5-phosphate isomerase B: rpiB (NPX36_05095).

## Citrate cycle, first carbon oxidation, oxaloacetate => 2-oxoglutarate (module M00010, complete in this genome)
1) Oxaloacetate + Acetyl-CoA => Citrate. Citrate + CoA <=> Acetyl-CoA + H2O + Oxaloacetate (R00351, EC 2.3.3.1). Catalysed by citrate synthase: NPX36_08150.
2) Citrate => Isocitrate. Citrate <=> cis-Aconitate + H2O (R01325, EC 4.2.1.3). Catalysed by aconitate hydratase A / 2-methylisocitrate dehydratase: NPX36_12350. Then: Isocitrate <=> cis-Aconitate + H2O (R01900, EC 4.2.1.3). Catalysed by aconitate hydratase A / 2-methylisocitrate dehydratase: NPX36_12350. Alternatively: Citrate <=> Isocitrate (R01324, EC 4.2.1.3). Catalysed by aconitate hydratase A / 2-methylisocitrate dehydratase: NPX36_12350.
3) Isocitrate => 2-Oxoglutarate. Isocitrate + NADP+ <=> Oxalosuccinate + NADPH + H+ (R01899, EC 1.1.1.42). Catalysed by isocitrate dehydrogenase: NPX36_06775, NPX36_13720. Then: Oxalosuccinate <=> 2-Oxoglutarate + CO2 (R00268, EC 1.1.1.42). Catalysed by isocitrate dehydrogenase: NPX36_06775, NPX36_13720. Alternatively: Isocitrate + NADP+ <=> 2-Oxoglutarate + CO2 + NADPH + H+ (R00267, EC 1.1.1.42). Catalysed by isocitrate dehydrogenase: NPX36_06775, NPX36_13720.

## Lysine biosynthesis, succinyl-DAP pathway, aspartate => lysine (module M00016, partly present)
1) L-Aspartate => 4-Phospho-L-aspartate. ATP + L-Aspartate <=> ADP + 4-Phospho-L-aspartate (R00480, EC 2.7.2.4). Catalysed by aspartate kinase: NPX36_03965.
2) 4-Phospho-L-aspartate => L-Aspartate 4-semialdehyde. L-Aspartate 4-semialdehyde + Orthophosphate + NADP+ <=> 4-Phospho-L-aspartate + NADPH + H+ (R02291, EC 1.2.1.11). Catalysed by aspartate-semialdehyde dehydrogenase: NPX36_06060.
3) L-Aspartate 4-semialdehyde => (2S,4S)-4-Hydroxy-2,3,4,5-tetrahydrodipicolinate. L-Aspartate 4-semialdehyde + Pyruvate <=> (2S,4S)-4-Hydroxy-2,3,4,5-tetrahydrodipicolinate + H2O (R10147, EC 4.3.3.7). Catalysed by 4-hydroxy-tetrahydrodipicolinate synthase: dapA (NPX36_13835).
4) (2S,4S)-4-Hydroxy-2,3,4,5-tetrahydrodipicolinate => 2,3,4,5-Tetrahydrodipicolinate. 2,3,4,5-Tetrahydrodipicolinate + NAD+ + H2O <=> (2S,4S)-4-Hydroxy-2,3,4,5-tetrahydrodipicolinate + NADH + H+ (R04198, EC 1.17.1.8). Catalysed by 4-hydroxy-tetrahydrodipicolinate reductase: dapB (NPX36_09135). Alternatively: 2,3,4,5-Tetrahydrodipicolinate + NADP+ + H2O <=> (2S,4S)-4-Hydroxy-2,3,4,5-tetrahydrodipicolinate + NADPH + H+ (R04199, EC 1.17.1.8). Catalysed by 4-hydroxy-tetrahydrodipicolinate reductase: dapB.
5) 2,3,4,5-Tetrahydrodipicolinate => N-Succinyl-2-L-amino-6-oxoheptanedioate. Succinyl-CoA + 2,3,4,5-Tetrahydrodipicolinate + H2O <=> CoA + N-Succinyl-2-L-amino-6-oxoheptanedioate (R04365, EC 2.3.1.117). Catalysed by 2,3,4,5-tetrahydropyridine-2,6-dicarboxylate N-succinyltransferase: NPX36_11480.
6) N-Succinyl-2-L-amino-6-oxoheptanedioate => N-Succinyl-LL-2,6-diaminoheptanedioate. N-Succinyl-LL-2,6-diaminoheptanedioate + 2-Oxoglutarate <=> N-Succinyl-2-L-amino-6-oxoheptanedioate + L-Glutamate (R04475, EC 2.6.1.17). Catalysed by acetylornithine/N-succinyldiaminopimelate aminotransferase: NPX36_12495.
7) N-Succinyl-LL-2,6-diaminoheptanedioate => LL-2,6-Diaminoheptanedioate. Reaction R02734. No gene is listed for this step.
8) LL-2,6-Diaminoheptanedioate <=> meso-2,6-Diaminoheptanedioate (R02735, EC 5.1.1.7). Catalysed by diaminopimelate epimerase: dapF (NPX36_00755).
9) meso-2,6-Diaminoheptanedioate => L-Lysine. meso-2,6-Diaminoheptanedioate <=> L-Lysine + CO2 (R00451, EC 4.1.1.20). Catalysed by diaminopimelate decarboxylase: lysA (NPX36_12140).

## Shikimate pathway, phosphoenolpyruvate + erythrose-4P => chorismate (module M00022, partly present)
1) Phosphoenolpyruvate + D-Erythrose 4-phosphate => 2-Dehydro-3-deoxy-D-arabino-heptonate 7-phosphate. Reaction R01826. No gene is listed for this step.
2) 2-Dehydro-3-deoxy-D-arabino-heptonate 7-phosphate => 3-Dehydroquinate. 2-Dehydro-3-deoxy-D-arabino-heptonate 7-phosphate <=> 3-Dehydroquinate + Orthophosphate (R03083, EC 4.2.3.4). Catalysed by 3-dehydroquinate synthase: aroB (NPX36_13170).
3) 3-Dehydroquinate => 3-Dehydroshikimate. 3-Dehydroquinate <=> 3-Dehydroshikimate + H2O (R03084, EC 4.2.1.10). Catalysed by 3-dehydroquinate dehydratase II: aroQ (NPX36_10735).
4) 3-Dehydroshikimate => Shikimate. Reaction R02413. No gene is listed for this step.
5) Shikimate => Shikimate 3-phosphate. ATP + Shikimate <=> ADP + Shikimate 3-phosphate (R02412, EC 2.7.1.71). Catalysed by shikimate kinase: NPX36_00900.
6) Shikimate 3-phosphate => 5-O-(1-Carboxyvinyl)-3-phosphoshikimate. Phosphoenolpyruvate + Shikimate 3-phosphate <=> Orthophosphate + 5-O-(1-Carboxyvinyl)-3-phosphoshikimate (R03460, EC 2.5.1.19). Catalysed by 3-phosphoshikimate 1-carboxyvinyltransferase: NPX36_13310.
7) 5-O-(1-Carboxyvinyl)-3-phosphoshikimate => Chorismate. 5-O-(1-Carboxyvinyl)-3-phosphoshikimate <=> Chorismate + Orthophosphate (R01714, EC 4.2.3.5). Catalysed by chorismate synthase: aroC (NPX36_11075).

## Formaldehyde assimilation, ribulose monophosphate pathway (module M00345, partly present)
1) D-Ribulose 5-phosphate + Formaldehyde <=> D-arabino-Hex-3-ulose 6-phosphate. Reaction R05338. No gene is listed for this step.
2) D-arabino-Hex-3-ulose 6-phosphate <=> D-Fructose 6-phosphate. Reaction R05339. No gene is listed for this step.
3) D-Fructose 6-phosphate <=> D-Fructose 1,6-bisphosphate. ATP + D-Fructose 6-phosphate <=> ADP + D-Fructose 1,6-bisphosphate (R00756, EC 2.7.1.11). Catalysed by 6-phosphofructokinase 1: pfkA (NPX36_11885).
4) D-Fructose 1,6-bisphosphate <=> D-Glyceraldehyde 3-phosphate. D-Fructose 1,6-bisphosphate <=> Glycerone phosphate + D-Glyceraldehyde 3-phosphate (R01068, EC 4.1.2.13). Catalysed by fructose-bisphosphate aldolase, class II: fbaA (NPX36_09720).

## Further reactions
  3-Methyl-2-oxobutanoic acid <=> L-Valine. L-Valine + 2-Oxoglutarate <=> 3-Methyl-2-oxobutanoic acid + L-Glutamate (R01214, EC 2.6.1.42). Catalysed by branched-chain amino acid aminotransferase: NPX36_01040, NPX36_09910.
  (S)-3-Methyl-2-oxopentanoic acid <=> L-Isoleucine. L-Isoleucine + 2-Oxoglutarate <=> (S)-3-Methyl-2-oxopentanoic acid + L-Glutamate (R02199, EC 2.6.1.42). Catalysed by branched-chain amino acid aminotransferase: NPX36_01040, NPX36_09910.
  L-Cystathionine => L-Homocysteine. L-Cystathionine + H2O <=> L-Homocysteine + Ammonia + Pyruvate (R01286, EC 4.4.1.13). Catalysed by cysteine-S-conjugate beta-lyase: NPX36_05320.
  N-Acetyl-L-glutamate 5-semialdehyde => N-Acetylornithine. N-Acetylornithine + 2-Oxoglutarate <=> N-Acetyl-L-glutamate 5-semialdehyde + L-Glutamate (R02283, EC 2.6.1.11). Catalysed by acetylornithine/N-succinyldiaminopimelate aminotransferase: NPX36_12495.
  N-Acetyl-L-citrulline => L-Citrulline. N-Acetyl-L-citrulline + H2O <=> Acetate + L-Citrulline (R09107, EC 3.5.1.16). Catalysed by acetylornithine deacetylase: NPX36_04260.
  L-Methionine => S-Adenosyl-L-methionine. Orthophosphate + Diphosphate + S-Adenosyl-L-methionine <=> ATP + L-Methionine + H2O (R00177, EC 2.5.1.6). Catalysed by S-adenosylmethionine synthetase: metK (NPX36_10930).
  Chorismate => Anthranilate. Chorismate + Ammonia <=> Anthranilate + Pyruvate + H2O (R00985, EC 4.1.3.27). Catalysed by anthranilate synthase component II: NPX36_12150.
  Chorismate => Anthranilate. Chorismate + L-Glutamine <=> Anthranilate + Pyruvate + L-Glutamate (R00986, EC 4.1.3.27). Catalysed by anthranilate synthase component II: NPX36_12150.
  N-Acetylornithine => L-Ornithine. N-Acetylornithine + H2O <=> Acetate + L-Ornithine (R00669, EC 3.5.1.16). Catalysed by acetylornithine deacetylase: NPX36_04260.
  3-Phosphonooxypyruvate <=> O-Phospho-L-serine. O-Phospho-L-serine + 2-Oxoglutarate <=> 3-Phosphonooxypyruvate + L-Glutamate (R04173, EC 2.6.1.52). Catalysed by phosphoserine aminotransferase: serC (NPX36_12595).
  Chorismate <=> Prephenate (R01715, EC 5.4.99.5). Catalysed by chorismate mutase: NPX36_13340.
  Phenylpyruvate => L-Phenylalanine. L-Phenylalanine + 2-Oxoglutarate <=> Phenylpyruvate + L-Glutamate (R00694, EC 2.6.1.1). Catalysed by aspartate aminotransferase: NPX36_00085, NPX36_11365.
  3-(4-Hydroxyphenyl)pyruvate => L-Tyrosine. L-Tyrosine + 2-Oxoglutarate <=> 3-(4-Hydroxyphenyl)pyruvate + L-Glutamate (R00734, EC 2.6.1.1). Catalysed by aspartate aminotransferase: NPX36_00085, NPX36_11365.
  L-Serine + L-Homocysteine => L-Cystathionine. L-Serine + L-Homocysteine <=> L-Cystathionine + H2O (R01290, EC 4.2.1.22). Catalysed by cystathionine beta-synthase: NPX36_00335, NPX36_07180.
  D-Ribose 5-phosphate => 5-Phospho-alpha-D-ribose 1-diphosphate. ATP + D-Ribose 5-phosphate <=> AMP + 5-Phospho-alpha-D-ribose 1-diphosphate (R01049, EC 2.7.6.1). Catalysed by ribose-phosphate pyrophosphokinase: prs (NPX36_03360), NPX36_03540.
  L-Aspartate <=> Oxaloacetate. L-Aspartate + 2-Oxoglutarate <=> Oxaloacetate + L-Glutamate (R00355, EC 2.6.1.1). Catalysed by aspartate aminotransferase: NPX36_00085, NPX36_11365.
  L-Glutamate => L-Glutamine. ATP + L-Glutamate + Ammonia <=> ADP + Orthophosphate + L-Glutamine (R00253, EC 6.3.1.2). Catalysed by glutamine synthetase: NPX36_12860.
  L-Threonine <=> Glycine. L-Threonine <=> Glycine + Acetaldehyde (R00751, EC 4.1.2.48). Catalysed by threonine aldolase: NPX36_09460.
  Glycine <=> L-Serine. 5,10-Methylenetetrahydrofolate + Glycine + H2O <=> Tetrahydrofolate + L-Serine (R00945, EC 2.1.2.1). Catalysed by glycine hydroxymethyltransferase: NPX36_13705.
  L-Serine => Pyruvate. L-Serine <=> Pyruvate + Ammonia (R00220, EC 4.3.1.17). Catalysed by L-serine dehydratase: NPX36_00855.
  L-Phenylalanine => L-Tyrosine. Tetrahydrobiopterin + L-Phenylalanine + Oxygen <=> Dihydrobiopterin + L-Tyrosine + H2O (R01795, EC 1.14.16.1). Catalysed by phenylalanine-4-hydroxylase: NPX36_00410.
  L-Leucine <=> 4-Methyl-2-oxopentanoate. L-Leucine + 2-Oxoglutarate <=> 4-Methyl-2-oxopentanoate + L-Glutamate (R01090, EC 2.6.1.42). Catalysed by branched-chain amino acid aminotransferase: NPX36_01040, NPX36_09910.

## Modules complete in this genome
  Citrate cycle, first carbon oxidation, oxaloacetate => 2-oxoglutarate (M00010)
  Glycolysis, core module involving three-carbon compounds (M00002)
  PRPP biosynthesis, ribose-5P => PRPP (M00005)
  Pentose phosphate pathway, non-oxidative phase, fructose-6P => ribose-5P (M00007)
